One subsystem of AGORA2 Staphylococcus aureus M1015, a genome-scale metabolic model of Staphylococcus aureus M1015, version 2.01: 18 reactions and 3 genes.

1. Hydrolysis of L-alanyl-L-aspartate, EC 3.4.11.23
   L-alanyl-L-aspartate + Water <=> L-alanine + L-aspartate  (cytosol)
   Genes: U55_RS14195 or U55_RS09055 or U55_RS12285

2. Hydrolysis of L-alanyl-L-glutamine, EC 3.4.11.23
   L-alanyl-L-glutamine + Water <=> L-alanine + L-glutamine  (cytosol)
   Genes: U55_RS14195 or U55_RS09055 or U55_RS12285

3. Hydrolysis of L-alanyl-L-glutamate, EC 3.4.11.23
   L-alanyl-L-glutamate + Water <=> L-alanine + L-glutamate  (cytosol)
   Genes: U55_RS14195 or U55_RS09055 or U55_RS12285

4. Hydrolysis of L-alanylglycine, EC 3.4.11.23
   L-alanylglycine + Water <=> L-alanine + Glycine  (cytosol)
   Genes: U55_RS14195 or U55_RS09055 or U55_RS12285

5. Hydrolysis of L-alanyl-L-histidine, EC 3.4.11.23
   L-alanyl-L-histidine + Water <=> L-alanine + L-histidine  (cytosol)
   Genes: U55_RS14195 or U55_RS09055 or U55_RS12285

6. Hydrolysis of L-alanyl-L-leucine, EC 3.4.11.23
   L-alanyl-L-leucine + Water <=> L-alanine + L-leucine  (cytosol)
   Genes: U55_RS14195 or U55_RS09055 or U55_RS12285

7. Hydrolysis of L-alanyl-L-threonine, EC 3.4.11.23
   L-alanyl-L-threonine + Water <=> L-alanine + L-threonine  (cytosol)
   Genes: U55_RS14195 or U55_RS09055 or U55_RS12285

8. Hydrolysis of L-methionyl-L-alanine, EC 3.4.11.23
   Water + L-methionyl-L-alanine <=> L-alanine + L-methionine  (cytosol)
   Genes: U55_RS14195 or U55_RS09055 or U55_RS12285

9. Hydrolysis of Glycyl-L-methionine, EC 3.4.11.23
   Glycyl-L-methionine + Water <=> Glycine + L-methionine  (cytosol)
   Genes: U55_RS14195 or U55_RS09055 or U55_RS12285

10. Hydrolysis of Glycyl-L-asparagine, EC 3.4.11.23
   Glycyl-L-asparagine + Water <=> L-asparagine + Glycine  (cytosol)
   Genes: U55_RS14195 or U55_RS09055 or U55_RS12285

11. Hydrolysis of Glycyl-L-aspartate, EC 3.4.11.23
   Glycyl-L-aspartate + Water <=> L-aspartate + Glycine  (cytosol)
   Genes: U55_RS14195 or U55_RS09055 or U55_RS12285

12. Hydrolysis of Glycyl-L-glutamine, EC 3.4.11.23
   Glycyl-L-glutamine + Water <=> L-glutamine + Glycine  (cytosol)
   Genes: U55_RS14195 or U55_RS09055 or U55_RS12285

13. Hydrolysis of Glycyl-L-glutamate, EC 3.4.11.23
   Glycyl-L-glutamate + Water <=> L-glutamate + Glycine  (cytosol)
   Genes: U55_RS14195 or U55_RS09055 or U55_RS12285

14. Hydrolysis of Glycylleucine, EC 3.4.11.2
   Glycylleucine + Water <=> Glycine + L-leucine  (cytosol)
   Genes: U55_RS14195 or U55_RS09055 or U55_RS12285

15. Hydrolysis of Glycylphenylalanine, EC 3.4.11.2
   Glycylphenylalanine + Water <=> Glycine + L-phenylalanine  (cytosol)
   Genes: U55_RS14195 or U55_RS09055 or U55_RS12285

16. Hydrolysis of Prolylglycine, EC 3.4.13.18
   Glycylproline + Water <=> Glycine + L-proline  (cytosol)
   Genes: U55_RS14195 or U55_RS09055 or U55_RS12285

17. Hydrolysis of Glycyl-L-tyrosine, EC 3.4.11.23
   Glycyl-L-tyrosine + Water <=> Glycine + L-tyrosine  (cytosol)
   Genes: U55_RS14195 or U55_RS09055 or U55_RS12285

18. Gly-Cys aminopeptidase
   Gly-Cys + Water => L-cysteine + Glycine  (cytosol)
   Genes: U55_RS14195 or U55_RS09055 or U55_RS12285

Genes: U55_RS14195, U55_RS09055, U55_RS12285

Subsystem: Peptide metabolism